Reactions with no subsystem in Homo sapiens (part 3 of 29)
Subsystem of Human (HanhanXioyoge/ECOMAP), a genome-scale metabolic model of Homo sapiens. It holds 5741 reactions and 1890 genes.

- D-glyceraldehyde 3-phosphate -> methylglyoxal + Pi in the cytosol. glycerone-phosphate phosphate-lyase (methylglyoxal-forming) (EC 4.2.3.3), no gene assigned.
- H2O + methylglyoxal + NADP+ -> 2 H+ + NADPH + pyruvate in the cytosol. 2-Oxopropanal:NADP+ oxidoreductase (EC 1.2.1.49), encoded by PTGR3.
- H+ + NADH + pyruvate <-> L-lactate + NAD+ in the cytosol. (S)-Lactate:NAD+ oxidoreductase (EC 1.1.1.27), encoded by LDHB or LDHA or LDHC or LDHAL6A or LDHAL6B.
- D-lactate + NAD+ <-> H+ + NADH + pyruvate in the cytosol. (R)-Lactate:NAD+ oxidoreductase (EC 1.1.2.4), encoded by LDHD.
- dTDP + H+ + PEP <-> dTTP + pyruvate in the cytosol. MAR06627 (EC 2.7.1.40), encoded by PKM or PKLR.
- ADP + dTTP <-> ATP + dTDP in the cytosol. ATP:dTDP phosphotransferase (EC 2.7.4.6), encoded by NME3 or NME4 or NME7 or NME6 or NME1 or NME2.
- ADP + dTDP <-> ATP + dTMP in the cytosol. ATP:dTMP phosphotransferase (EC 2.7.4.12, 2.7.4.9), encoded by DTYMK.
- dTMP + H2O -> Pi + thymidine in the cytosol. thymidylate 5'-phosphohydrolase (EC 3.1.3.5, 3.1.3.35), encoded by ACP3 or NT5C2 or NT5C1A or NT5C3A or NT5C or NT5E or NT5C3B or RBAK or NT5C1B or NT5M.
- 2-deoxy-D-ribose-1-phosphate + thymine <-> Pi + thymidine in the cytosol. thymidine:phosphate deoxy-alpha-D-ribosyltransferase (EC 2.4.2.1, 2.4.2.4), encoded by TYMP.
- ATP + thymidine -> ADP + dTMP + H+ in the cytosol. ATP:thymidine 5'-phosphotransferase (EC 2.7.1.21), encoded by TK1.
- glutamine + pyruvate -> 2-oxoglutaramate + alanine in the cytosol. L-Glutamine:pyruvate aminotransferase (EC 2.6.1.15, 2.6.1.63), encoded by KYAT1.
- 2-oxoglutaramate + H2O -> AKG + H+ + NH3 in the cytosol. 2-oxoglutaramate amidohydrolase (EC 3.5.1.3), encoded by NIT2.
- AKG + O2 + proline -> CO2 + succinate + trans-4-hydroxy-L-proline in the cytosol. L-Proline,2-oxoglutarate:oxygen oxidoreductase (4-hydroxylating) (EC 1.14.11.2), encoded by P4HA2 or P4HA1 or P4HA3.
- ATP + CoA + succinate -> AMP + PPi + succinyl-CoA in the cytosol. Activation of Succinate, no gene assigned.
- L-carnitine + succinyl-CoA <-> CoA + Succinyl Carnitine in the cytosol. Succ->C4Dcc, encoded by CPT1A or CPT1C or CPT1B.
- NAD+ + trans-4-hydroxy-L-proline -> 2 H+ + L-1-pyrroline-3-hydroxy-5-carboxylate + NADH in the cytosol. trans-4-Hydroxy-L-proline:NAD+ 5-oxidoreductase (EC 1.5.1.2), encoded by PYCR3 or PYCR2 or PYCR1.
- NADP+ + trans-4-hydroxy-L-proline -> 2 H+ + L-1-pyrroline-3-hydroxy-5-carboxylate + NADPH in the cytosol. trans-4-Hydroxy-L-proline:NADP+ 5-oxidoreductase (EC 1.5.1.2), encoded by PYCR3 or PYCR2 or PYCR1.
- 3-phosphonooxypyruvate + glutamate <-> 3-phosphoserine + AKG in the cytosol. 3-Phosphoserine:2-oxoglutarate aminotransferase (EC 2.6.1.52), encoded by PSAT1.
- 3-phosphoserine + H2O -> Pi + serine in the cytosol. O-phospho-L-serine phosphohydrolase (EC 3.1.3.3), encoded by VPS29 or PSPH.
- serine -> H+ + NH3 + pyruvate in the cytosol. L-serine ammonia-lyase (EC 4.3.1.17, 4.3.1.19), encoded by SDS or SDSL or SRR.
- pyruvate + serine -> alanine + hydroxypyruvate in the cytosol. L-Serine:pyruvate aminotransferase (EC 2.6.1.51), encoded by AGXT.
- H+ + hydroxypyruvate + NADPH -> glycerate + NADP+ in the cytosol. D-glycerate:NADP+ 2-oxidoreductase (EC 1.1.1.79, 1.1.1.81), encoded by GRHPR.
- ATP + glycerate -> 3-phospho-D-glycerate + ADP + H+ in the cytosol. ATP:(R)-glycerate 3-phosphotransferase (EC 2.7.1.31), encoded by GLYCTK.
- 2-phospho-D-glycerate <-> 3-phospho-D-glycerate in the cytosol. D-phosphoglycerate 2,3-phosphomutase (EC 5.4.2.11), encoded by PGAM2 or PGAM1 or BPGM or PGAM4.
- 1,3-bisphospho-D-glycerate + ADP <-> 3-phospho-D-glycerate + ATP in the cytosol. ATP:3-phospho-D-glycerate 1-phosphotransferase (EC 2.7.2.3), encoded by CRISP3 or PGK1 or PGK2.
- 3-phospho-D-glycerate + NAD+ <-> 3-phosphonooxypyruvate + H+ + NADH in the cytosol. 3-Phospho-D-glycerate:NAD+ 2-oxidoreductase (EC 1.1.1.95), encoded by PHGDH or UBAC2.
- ATP + glycerate -> 2-phospho-D-glycerate + ADP + H+ in the cytosol. ATP:(R)-glycerate 2-phosphotransferase, no gene assigned.
- 2-phospho-D-glycerate <-> H2O + PEP in the cytosol. 2-phospho-D-glycerate hydro-lyase (phosphoenolpyruvate-forming) (EC 4.2.1.11), encoded by ENO1 or ENO3 or ENO2.
- ADP + H+ + PEP -> ATP + pyruvate in the cytosol. ATP:pyruvate 2-O-phosphotransferase (EC 2.7.1.40), encoded by PKM or PKLR.
- H2O + salsolinol-1-carboxylate <-> dopamine + pyruvate in the cytosol. MAR06738, no gene assigned.
- ascorbate + dopamine + O2 -> dehydroascorbic acid + H2O + noradrenaline in the cytosol. dopamine,ascorbate:oxygen oxidoreductase (beta-hydroxylating) (EC 1.14.17.1), encoded by DBH.
- ascorbate + lipoic acid <-> dehydroascorbic acid + dihydrolipoate in the cytosol. MAR06394 (EC 1.8.5.-), no gene assigned.
- dehydroascorbic acid + H+ + NADPH -> ascorbate + NADP+ in the cytosol. MAR06396, encoded by GLRX2 or GLRX.
- ascorbate + urate radical <-> monodehydroascorbate + urate in the cytosol. MAR06606, no gene assigned.
- 12,13-epoxy-9-hydroperoxy-(10E)-octadecenoate + monodehydroascorbate <-> 12,13-epoxylinoleic acid-radical + ascorbate + O2 in the cytosol. MAR02446, no gene assigned.
- 12,13-epoxylinoleic acid-radical <-> 13-oxy-radical-octadecadienoate in the cytosol. MAR02445, no gene assigned.
- 13(S)-HPODE + ferricytochrome C + H+ <-> 13-oxy-radical-octadecadienoate + ferrocytochrome C + H2O in the cytosol. MAR02443, no gene assigned.
- 12,13-epoxy-9-alkoxy-(10E)-octadecenoate + ferricytochrome C + H2O <-> 12,13-epoxy-9-hydroperoxy-(10E)-octadecenoate + ferrocytochrome C + H+ in the cytosol. MAR02447, no gene assigned.
- 2 ferrocytochrome C + H+ + NADP+ <-> 2 ferricytochrome C + NADPH in the cytosol. NADPH:ferricytochrome oxidoreductase (EC 1.6.2.4), encoded by POR.
- 12-peroxy-(5Z,8Z,10E,14Z)-eicosatetraenoate + ascorbate + O2 -> 11,15-cyclo-12,14-cycloperoxy-8-hydroperoxy-(5Z,9E)-eicosadienoate + monodehydroascorbate in the cytosol. MAR01365, no gene assigned.
- 11,15-cyclo-12,14-cycloperoxy-8-hydroperoxy-(5Z,9E)-eicosadienoate + 4 H+ <-> 11,15-cyclo-8,12,14-trihydroxy-(5Z,9E)-eicosadienoic acid + H2O in the cytosol. MAR01366, no gene assigned.
- hydroxide + monodehydroascorbate -> dehydroascorbic acid + H2O in the cytosol. MAR06393, no gene assigned.
- dehydroascorbic acid + 2 GSH -> ascorbate + GSSG in the cytosol. glutathione:dehydroascorbate oxidoreductase, no gene assigned.
- ascorbate + 2 H+ + 2 O2- -> dehydroascorbic acid + 2 H2O2 in the cytosol. MAR08619, no gene assigned.
- dehydroascorbic acid + H2O -> 2,3-diketo-L-gulonate in the cytosol. L-Dehydroascorbate lactonohydrolase, no gene assigned.
- 2,3-diketo-L-gulonate + H2O2 -> 2 H+ + oxalate + threonate in the cytosol. MAR08624, no gene assigned.
- GSSG + H+ + NADPH -> 2 GSH + NADP+ in the cytosol. glutathione:NADP+ oxidoreductase (EC 1.8.1.7), encoded by GSR.
- GSH + methylglyoxal -> (R)-S-lactoylglutathione in the cytosol. (R)-S-Lactoylglutathione methylglyoxal-lyase (isomerizing) (EC 4.4.1.5), encoded by GLO1 or GLOD4.
- (R)-S-lactoylglutathione + H2O -> D-lactate + GSH + H+ in the cytosol. (R)-S-Lactoylglutathione hydrolase (EC 3.1.2.6), encoded by HAGH or HAGHL.
- (R)-S-lactoylglutathione + H+ + NADH <-> D-lactaldehyde + GSH + NAD+ in the cytosol. (R)-Lactaldehyde:NAD+ oxidoreductase (glutathione-formylating) (EC 1.1.1.1), encoded by ADHFE1 or ADH6 or ADH1A or ADH7 or ADH1B or ADH5 or ADH4 or ADH1C.
- D-lactaldehyde + H2O + NAD+ -> D-lactate + 2 H+ + NADH in the cytosol. (R)-Lactaldehyde:NAD+ 2-oxidoreductase (EC 1.2.1.3), encoded by ALDH3A2 or ALDH2 or ALDH1B1 or ALDH9A1 or ALDH7A1.
- D-lactaldehyde + H+ + NADPH -> NADP+ + propane-1,2-diol in the cytosol. MAR08509 (EC 1.1.1.21, 1.1.1.2), encoded by AKR7A2 or AKR1B1 or AKR1A1.
- NAD+ + propane-1,2-diol -> D-lactaldehyde + H+ + NADH in the cytosol. MAR08507, encoded by ADHFE1 or ADH6 or PTGR3 or ADH1A or ADH7 or ADH1B or ADH5 or ADH4 or ADH1C.
- NAD+ + propane-1,2-diol -> H+ + lactaldehyde + NADH in the cytosol. MAR08508, encoded by ADHFE1 or ADH6 or PTGR3 or ADH1A or ADH7 or ADH1B or ADH5 or ADH4 or ADH1C.
- H+ + lactaldehyde + NADPH -> NADP+ + propane-1,2-diol in the cytosol. Propane-1,2-diol:NADP+ 1-oxidoreductase (EC 1.1.1.21), encoded by AKR1B1 or AKR1B10.
- H2O + lactaldehyde + NAD+ -> 2 H+ + L-lactate + NADH in the cytosol. MAR08503 (EC 1.2.1.4, 1.2.1.5), encoded by ALDH3B1 or ALDH3A2 or ALDH3A1 or ALDH3B2 or ALDH9A1 or ALDH7A1 or ALDH1A3.
- GSH + urocanate <-> S-[2-carboxy-1-(1H-imidazol-4-yl)ethyl]glutathione in the cytosol. MAR05337 (EC 2.5.1.-), encoded by COX10 or ARID4B or DHDDS or UBIAD1 or TYW2.
- 2 H2O + S-[2-carboxy-1-(1H-imidazol-4-yl)ethyl]glutathione <-> glutamate + glycine + S-[2-carboxy-1-(1H-imidazol-4-yl)ethyl]-L-cysteine in the cytosol. MAR05336 (EC 3.5.1.-), encoded by SIRT2 or SIRT6 or ACER3 or SIRT1 or SIRT5 or OARD1 or ACY3 or MACROD1 or NAAA or SIRT3 or NTAQ1 or NTAN1 or MACROD2 or SIRT7.
- 6 ATP + 6 glutamate + THF -> 6 ADP + 6 H+ + 6 Pi + THF-hexaglutamate in the cytosol. Tetrahydrofolate:L-glutamate gamma-ligase (ADP-forming) (EC 6.3.2.17), encoded by FPGS.
- 6 H2O + THF-hexaglutamate -> 6 glutamate + THF in the cytosol. tetrahydropteroyl-poly-gamma-glutamate gamma-glutamylhydrolase (EC 3.4.19.9), encoded by GGH.
- 2-oxoadipate + glutamate <-> AKG + L-2-aminoadipate in the cytosol. L-2-aminoadipate:2-oxoglutarate aminotransferase (EC 2.6.1.39), encoded by AADAT.
- AKG + N6,N6,N6-trimethyl-L-lysine + O2 -> 3-hydroxy-N6,N6,N6-trimethyl-L-lysine + CO2 + succinate in the cytosol. N6,N6,N6-Trimethyl-L-lysine,2-oxoglutarate:oxygen oxidoreductase (3-hydroxylating) (EC 1.14.11.8), encoded by TMLHE.
- 3-hydroxy-N6,N6,N6-trimethyl-L-lysine + H+ -> 4-trimethylammoniobutanal + glycine in the cytosol. MAR06980 (EC 2.1.2.1), encoded by SHMT2.
- 4-trimethylammoniobutanal + H2O + NAD+ -> gamma-butyrobetaine + 2 H+ + NADH in the cytosol. 4-Trimethylammoniobutanal:NAD+ 1-oxidoreductase (EC 1.2.1.47), encoded by ALDH9A1.
- AKG + gamma-butyrobetaine + O2 -> CO2 + L-carnitine + succinate in the cytosol. 4-Trimethylammoniobutanoate,2-oxoglutarate:oxygen oxidoreductase (3-hydroxylating) (EC 1.4.11.1), encoded by BBOX1.
- butyryl-CoA + L-carnitine <-> CoA + O-butanoylcarnitine in the cytosol. MAR00159 (EC 2.3.1.21), encoded by CPT1A or CPT1C or CPT1B.
- CoA + O-acetylcarnitine <-> acetyl-CoA + L-carnitine in the cytosol. Acetyl-CoA:carnitine O-acetyltransferase (EC 2.3.1.21), encoded by CPT1A or CPT1C or CPT1B.
- acetyl-CoA + ATP + HCO3- -> ADP + H+ + malonyl-CoA + Pi in the cytosol. acetyl-CoA:carbon-dioxide ligase (ADP-forming) (EC 6.4.1.2), encoded by ACACB or ACACA.
- H+ + malonyl-CoA -> acetyl-CoA + CO2 in the cytosol. malonyl-CoA carboxy-lyase (acetyl-CoA-forming) (EC 4.1.1.9), encoded by MLYCD.
- CoA + H+ + N-acetyl-LTE4 <-> acetyl-CoA + leukotriene E4 in the cytosol. MAR01088 (EC 2.3.1.-), encoded by ZDHHC6 or HHAT or LPCAT2 or NAT14 or SH3GLB1 or ZDHHC8 or PNPLA3 or NAA10 or PORCN or ZDHHC15 or PLA2G15 or ZDHHC2 or YKT6 or NAT9 or NAA40 or LPCAT3 or NAA50 or NAA60 or LPGAT1 or MBOAT7 or PLAAT2 or NAT10 or ZDHHC4 or ESCO1 or MBOAT2 or NAT8 or LIPT1 or LPCAT1 or ZDHHC7 or ZDHHC5 or ZDHHC1 or ZDHHC12 or ZDHHC3 or ZDHHC19 or NAT16 or ZDHHC16 or ESCO2 or MBOAT1 or LCLAT1 or NAA20 or ZDHHC24 or ZDHHC14 or ZDHHC21 or LPCAT4 or ZDHHC13 or ZDHHC22 or MBOAT4 or ZDHHC20 or DGAT2L6 or ZDHHC23 or SATL1 or ZDHHC17 or ZDHHC9 or ZDHHC11 or GLYATL3 or ZDHHC18 or ZDHHC11B or NAA80.
- acetoacetyl-CoA + acetyl-CoA + H2O -> CoA + H+ + HMG-CoA in the cytosol. acetyl-CoA:acetoacetyl-CoA C-acetyltransferase (thioester-hydrolysing, carboxymethyl-forming) (EC 2.3.3.10), encoded by HMGCS1.
- 2 H+ + HMG-CoA + 2 NADPH -> (R)-mevalonate + CoA + 2 NADP+ in the cytosol. (R)-Mevalonate:NADP+ oxidoreductase (CoA acylating) (EC 1.1.1.34), encoded by HMGCR.
- (R)-mevalonate + ATP -> (R)-5-phosphomevalonate + ADP + H+ in the cytosol. ATP:(R)-mevalonate 5-phosphotransferase (EC 2.7.1.36), encoded by MVK.
- (R)-5-diphosphomevalonate + ADP <-> (R)-5-phosphomevalonate + ATP in the cytosol. ATP:(R)-5-phosphomevalonate phosphotransferase (EC 2.7.4.2), encoded by PMVK.
- (R)-mevalonate + H+ -> H2O + Mevalonate-Lactone in the cytosol. Formation of Mevalonate-Lactone, no gene assigned.
- H2O + HMG-CoA -> CoA + H+ + 3-Hydroxy-3-Methyl-Glutarate in the cytosol. Formation of 3-Hydroxy-3-Methyl-Glutarate, no gene assigned.
- acetyl-CoA + GD3 -> 9-O-acetylated-GD3 + CoA in the cytosol. MAR08224, encoded by SLC33A1.
- acetyl-CoA + GT3 -> 9-O-acetylated-GT3 + CoA in the cytosol. MAR08227, encoded by SLC33A1.
- acetyl-CoA + choline -> acetylcholine + CoA in the cytosol. Acetyl-CoA:choline O-acetyltransferase (EC 2.3.1.6), encoded by CHAT.
- acetylcholine + H2O -> acetate + choline + H+ in the cytosol. Acetylcholine aectylhydrolase (EC 3.1.1.7, 3.1.1.8), encoded by ACHE or BCHE.
- choline + NAD+ -> betaine_aldehyde + H+ + NADH in the cytosol. MAR04696 (EC 1.1.99.1), encoded by CHDH.
- betaine_aldehyde + H2O + NAD+ -> betaine + 2 H+ + NADH in the cytosol. p-cumic alcohol:NAD+ oxidoreductase (EC 1.2.1.8), encoded by ALDH7A1.
- betaine + homocysteine -> dimethylglycine + methionine in the cytosol. Trimethylaminoacetate:L-homosysteine S-methyltransferase (EC 2.1.1.5), encoded by BHMT2 or BHMT.
- formaldehyde + H+ + NADPH + sarcosine <-> dimethylglycine + H2O + NADP+ in the cytosol. N,N-dimethylglycine,5,6,7,8-tetrahydrofolate:electron-transferflavoprotein oxidoreductase (demethylating,5,10-methylenetetrahydrofolate-forming) (EC 1.5.8.4), encoded by PDPR or DMGDH.
- dimethylglycine + H+ + SAH -> SAM + sarcosine in the cytosol. S-adenosyl-L-methionine:sarcosine N-methyltransferase (EC 1.5.8.4), encoded by SARDH or DMGDH.
- H2O + Glycylsarcosine <-> glycine + sarcosine in the cytosol. Hydrolysis of Glycylsarcosine for Uptake, encoded by TPP1.
- glycine + SAM -> H+ + SAH + sarcosine in the cytosol. S-Adenosyl-L-methionine:glycine N-methyltransferase (EC 2.1.1.20), encoded by GNMT.
- arginine + glycine <-> guanidinoacetate + ornithine in the cytosol. L-Arginine:glycine amidinotransferase (EC 2.1.4.1), encoded by GATM.
- creatine + H+ + SAH <-> guanidinoacetate + SAM in the cytosol. S-Adenosyl-L-methionine:guanidinoacetate N-methyltransferase (EC 2.1.1.2), encoded by GAMT.
- H+ + ornithine -> CO2 + putrescine in the cytosol. L-ornithine carboxy-lyase (putrescine-forming) (EC 4.1.1.17), encoded by ODC1.
- putrescine + S-adenosylmethioninamine -> 5-methylthioadenosine + H+ + spermidine in the cytosol. S-adenosylmethioninamine:putrescine 3-aminopropyltransferase (EC 2.5.1.16), encoded by SRM.
- 5-methylthioadenosine + Pi -> adenine + methylthioribose-1p in the cytosol. S-methyl-5'-thioadenosine:phosphate S-methyl-5-thio-alpha-D-ribosyl-transferase (EC 2.4.2.28), encoded by MTAP.
- adenine + H2O -> hypoxanthine + NH3 in the cytosol. Adenine aminohydrolase, no gene assigned.
- IMP + PPi <-> hypoxanthine + PRPP in the cytosol. IMP:diphosphate phospho-D-ribosyltransferase (EC 2.4.2.8), encoded by HPRT1.
- H2O + hypoxanthine + NAD+ -> H+ + NADH + xanthine in the cytosol. hypoxanthine:NAD+ oxidoreductase (EC 1.17.1.4), encoded by XDH.
- H2O + NAD+ + xanthine -> H+ + NADH + urate in the cytosol. xanthine:NAD+ oxidoreductase (EC 1.17.1.4), encoded by XDH.
- H2O2 + urate <-> alloxan + 2 H+ + urea in the cytosol. MAR06602 (EC 1.11.1.7), encoded by PRDX6 or EPX or PXDN or LPO.
- H2O + urate radical <-> hydroxide + urate in the cytosol. MAR06605, no gene assigned.
- hydroxide <-> hydroxyl radical in the cytosol. MAR06608, no gene assigned.
- H2O + urate radical <-> hydroxyl radical + urate in the cytosol. MAR06607, no gene assigned.
- H2O + O2 + urate <-> 5-hydroxyisourate + H2O2 in the cytosol. urate:oxygen oxidoreductase (EC 1.7.3.3), no gene assigned.
- 5-hydroxyisourate + H2O -> allantoin + CO2 in the cytosol. MAR06610, no gene assigned.
- urate -> H+ + urate radical in the cytosol. MAR03167 (EC 2.5.1.18), no gene assigned.
- 6-hydroxymelatonin + H+ <-> hydroxide + melatonin in the cytosol. melatonin,NADPH---hemoprotein reductase:oxygen oxidoreductase (EC 1.14.14.1), encoded by CYP1B1 or CYP1A1 or CYP1A2.
- hydroxide + melatonin <-> melatonin radical in the cytosol. MAR04552, no gene assigned.
- cyclic-3-hydroxymelatonin + H2O <-> hydroxide + melatonin radical in the cytosol. MAR04553, no gene assigned.
- 8alpha-hydroxy-gamma-tocopherone <-> gamma-tocopheroxyl-radical + hydroxide in the cytosol. MAR06457, no gene assigned.
- gamma-tocopheroxyl-radical + H+ <-> gamma-tocopherol in the cytosol. MAR06456, no gene assigned.
- 5-nitro-gamma-tocopherol + H2O <-> gamma-tocopherol + H+ + peroxynitrite in the cytosol. MAR06460, no gene assigned.
- gamma-tocopherol + H+ + NADPH + O2 -> 13-hydroxy-gamma-tocopherol + H2O + NADP+ in the cytosol. MAR06464 (EC 1.14.13.30), encoded by CYP4F11 or CYP4F22 or CYP4F2 or CYP4F8 or CYP4F3.
- 13-hydroxy-gamma-tocopherol + H+ + 2 NADPH + 2 O2 -> 13-carboxy-gamma-tocopherol + 3 H2O + 2 NADP+ in the cytosol. MAR06466 (EC 1.14.13.30), encoded by CYP4F11 or CYP4F22 or CYP4F2 or CYP4F8 or CYP4F3.
- 5-nitro-gamma-tocopherol <-> gamma-tocopheroxyl-radical + nitrite in the cytosol. MAR06459, no gene assigned.
- gamma-tocopheroxyl-radical + H2O <-> 8alpha-hydroxy-gamma-tocopherone + H+ in the cytosol. MAR04007 (EC 1.3.3.6), no gene assigned.
- H2O + melatonin <-> H+ + melatonin radical in the cytosol. MAR03168 (EC 3.4.15.1), no gene assigned.
- melatonin radical -> cyclic-3-hydroxymelatonin + H+ in the cytosol. MAR03255, no gene assigned.
- H+ + melatonin + NADPH + O2 -> 6-hydroxymelatonin + H2O + NADP+ in the cytosol. MAR08566 (EC 1.14.14.1), encoded by CYP1B1 or CYP1A1 or CYP1A2 or CYP2C19.
- H2O + melatonin <-> 6-hydroxymelatonin + 2 H+ in the cytosol. MAR03119 (EC 3.4.21.59), no gene assigned.
- melatonin + O2 -> formyl-N-acetyl-5-methoxykynurenamine in the cytosol. melatonin:oxygen 2,3-dioxygenase (indole-decyclizing) (EC 1.13.11.52), encoded by IDO1 or IDO2.
- 4 H+ + 3 melatonin + 4 O2- -> 3 formyl-N-acetyl-5-methoxykynurenamine + 2 H2O in the cytosol. MAR03120 (EC 2.5.1.18), no gene assigned.
- H2O + O2 + xanthine -> H2O2 + urate in the cytosol. Xanthine:oxygen oxidoreductase (EC 1.17.3.2), encoded by XDH.
- Pi + xanthosine <-> ribose-1-phosphate + xanthine in the cytosol. xanthosine:orthophosphate ribosyltransferase (EC 2.4.2.1), encoded by PNP.
- ribose-1-phosphate <-> ribose-5-phosphate in the cytosol. D-Ribose 1,5-phosphomutase (EC 5.4.2.2, 5.4.2.7), encoded by PGM2.
- ADP + H+ + ribose-5-phosphate <-> ATP + ribose in the cytosol. ATP:D-ribose 5-phosphotransferase (EC 2.7.1.15), encoded by RBKS.
- H+ + NADH + ribose <-> NAD+ + ribitol in the cytosol. MAR04841 (EC 1.2.1.5), encoded by ALDH3B1 or ALDH3A1 or ALDH3B2 or ALDH1A3.
- ribose-5-phosphate <-> ribulose-5-phosphate in the cytosol. D-ribose-5-phosphate aldose-ketose-isomerase (EC 5.3.1.6), encoded by RPIA.
- D-xylulose-5-phosphate <-> ribulose-5-phosphate in the cytosol. D-Ribulose-5-phosphate 3-epimerase (EC 5.1.3.1), encoded by RPE or RPEL1.
- 2 ribulose-5-phosphate <-> 2 D-xylulose-5-phosphate in the cytosol. Ribulose 5-Phosphate 3-Epimerase (EC 5.1.3.1), encoded by RPE.
- ADP + D-xylulose-5-phosphate + H+ <-> ATP + D-xylulose in the cytosol. ATP:D-xylulose 5-phosphotransferase (EC 2.7.1.17), encoded by XYLB.
- ATP + D-xylulose -> ADP + D-xylulose-1-phosphate + H+ in the cytosol. MAR08772 (EC 2.7.1.3), encoded by KHK.
- D-xylulose-1-phosphate <-> DHAP + glycolaldehyde in the cytosol. L-xylulose 1-phosphate glycolaldehyde-lyase (glycerone-phosphate-forming) (EC 4.1.2.13), encoded by ALDOC or ALDOB or ALDOA.
- D-tagatose-6-phosphate <-> DHAP + glyceraldehyde in the cytosol. MAR08762 (EC 4.1.2.13), encoded by ALDOC or ALDOB or ALDOA.
- DHAP -> methylglyoxal + Pi in the cytosol. glycerone-phosphate phosphate-lyase (methylglyoxal-forming), encoded by AUH.
- H+ + methylglyoxal + NADH -> lactaldehyde + NAD+ in the cytosol. Lactaldehyde:NAD+ 1-oxidoreductase (EC 1.1.1.21), encoded by AKR1B1 or AKR1B10.
- H+ + methylglyoxal + NADPH -> hydroxyacetone + NADP+ in the cytosol. MAR08497 (EC 1.1.1.21, 1.1.1.2), encoded by AKR7A2 or AKR1B1 or AKR1A1.
- H+ + hydroxyacetone + NADPH + O2 -> 2 H2O + methylglyoxal + NADP+ in the cytosol. MAR08499, encoded by CYP2E1.
- H+ + methylglyoxal + NADPH -> D-lactaldehyde + NADP+ in the cytosol. MAR08501 (EC 1.1.1.79, 1.1.1.81), encoded by GRHPR.
- H+ + methylglyoxal + NADH -> D-lactaldehyde + NAD+ in the cytosol. (R)-Lactaldehyde:NAD+ oxidoreductase (EC 1.1.1.79, 1.1.1.81), encoded by GRHPR.
- H+ + hydroxyacetone + NADPH -> NADP+ + propane-1,2-diol in the cytosol. MAR08500 (EC 1.1.1.21, 1.1.1.2), encoded by AKR7A2 or AKR1B1 or AKR1A1.
- DHAP + acyl-CoA pool -> acylglycerone-phosphate + CoA in the cytosol. Acyl-CoA:glycerone-phosphate O-acyltransferase (EC 2.3.1.42), encoded by GNPAT.
- NADP+ + 1-acylglycerol-3P pool <-> acylglycerone-phosphate + H+ + NADPH in the cytosol. MAR07591 (EC 1.1.1.2), encoded by AKR1A1.
- DHAP + H+ + NADPH -> NADP+ + sn-glycerol-3-phosphate in the cytosol. sn-Glycerol-3-phosphate:NADP+ 2-oxidoreductase (EC 1.1.1.94), encoded by GPD1.
- dihomo-gamma-linolenoyl-CoA + sn-glycerol-3-phosphate -> 1-acylglycerol-3P-dihomo-gamma + CoA in the cytosol. MAR00536 (EC 2.3.1.15), encoded by GPAM or GPAT3 or GPAT4 or GPAT2.
- arachidonyl-CoA + sn-glycerol-3-phosphate -> 1-acylglycerol-3P-arach + CoA in the cytosol. MAR00537 (EC 2.3.1.15), encoded by GPAM or GPAT3 or GPAT4 or GPAT2.
- (7Z,10Z,13Z,16Z)-docosatetraenoyl-CoA + sn-glycerol-3-phosphate -> 1-acylglycerol-3P-7,10,13,16-docosa + CoA in the cytosol. MAR00538 (EC 2.3.1.15), encoded by GPAM or GPAT3 or GPAT4 or GPAT2.
- (9Z,12Z,15Z,18Z)-tetracosatetraenoyl-CoA + sn-glycerol-3-phosphate -> 1-acylglycerol-3P-9,12,15,18-tetraco + CoA in the cytosol. MAR00539 (EC 2.3.1.15), encoded by GPAM or GPAT3 or GPAT4 or GPAT2.
- (6Z,9Z,12Z,15Z,18Z)-tetracosapentaenoyl-CoA + sn-glycerol-3-phosphate -> 1-acylglycerol-3P-6,9,12,15,18-tetraco + CoA in the cytosol. MAR00540 (EC 2.3.1.15), encoded by GPAM or GPAT3 or GPAT4 or GPAT2.
- (4Z,7Z,10Z,13Z,16Z)-docosapentaenoyl-CoA + sn-glycerol-3-phosphate -> 1-acylglycerol-3P-4,7,10,13,16-docosa + CoA in the cytosol. MAR00541 (EC 2.3.1.15), encoded by GPAM or GPAT3 or GPAT4 or GPAT2.
- (11Z,14Z)-eicosadienoyl-CoA + sn-glycerol-3-phosphate -> 1-acylglycerol-3P-11,14-eicosa + CoA in the cytosol. MAR00542 (EC 2.3.1.15), encoded by GPAM or GPAT3 or GPAT4 or GPAT2.
- (13Z,16Z)-docosadienoyl-CoA + sn-glycerol-3-phosphate -> 1-acylglycerol-3P-13,16-docosa + CoA in the cytosol. MAR00543 (EC 2.3.1.15), encoded by GPAM or GPAT3 or GPAT4 or GPAT2.
- 10,13,16-docosatrienoyl-CoA + sn-glycerol-3-phosphate -> 1-acylglycerol-3P-10,13,16-docosa + CoA in the cytosol. MAR00544 (EC 2.3.1.15), encoded by GPAM or GPAT3 or GPAT4 or GPAT2.
- FAD + sn-glycerol-3-phosphate -> DHAP + FADH2 in the cytosol. sn-Glycerol-3-phosphate:(acceptor) 2-oxidoreductase (EC 1.1.5.3), encoded by GPD2.
- DHAP + H+ + NADH -> NAD+ + sn-glycerol-3-phosphate in the cytosol. sn-Glycerol-3-phosphate:NAD+ 2-oxidoreductase (EC 1.1.1.8), encoded by GPD1L or GPD1.
- sn-glycerol-3-phosphate + CDP-diacylglycerol-CL pool -> CMP + H+ + PGP-CL pool in the cytosol. Phosphatidyl-CMP: Glycerophosphate Phosphatidyltransferase (EC 2.7.8.11), encoded by PGS1.
- H2O + PGP-CL pool -> Pi + PG-CL pool in the cytosol. Phosphatidylglycerol Phosphate Phosphatase (Homo Sapiens) (EC 3.1.3.27), encoded by PTPMT1.
- PG-CL pool + CDP-diacylglycerol-CL pool -> CL pool + CMP + H+ in the cytosol. Cardiolipin Synthase (Homo Sapiens) (EC 2.3.1.21), encoded by CRLS1.
- 0.1155 cholesterol + 0.0115 cholesterol-ester pool + 0.0205 CL pool + 0.5029 PC-LD pool + 0.1905 PE-LD pool + 0.0692 PI pool + 0.019 PS-LD pool + 0.0613 SM pool + 0.0096 PG-CL pool -> lipid pool biomass in the cytosol. Lipid pool for biomass reaction, no gene assigned.
- sn-glycerol-3-phosphate + (2E)-hexadecenoyl-CoA -> 1-acylglycerol-3P-palmn + CoA in the cytosol. Glycerol-3-Phosphate 1-O-Acyltransferase (EC 2.3.1.15), encoded by GPAT3 or GPAT4.
- Glycerol 2-Phosphate <-> sn-glycerol-3-phosphate in the cytosol. Formation of Glycerol-3-Phosphate (EC 3.1.1.4), no gene assigned.
- D-Tagatose 1-Phosphate <-> DHAP + glyceraldehyde in the cytosol. D-Tagatose 1-Phosphate D-Glyceraldehyde-3-Phosphate-Lyase (EC 4.1.2.13), encoded by ALDOB.
- ATP + glyceraldehyde -> ADP + D-glyceraldehyde 3-phosphate + H+ in the cytosol. ATP:D-glyceraldehyde 3-phosphotransferase (EC 2.7.1.28), no gene assigned.
- glyceraldehyde + H2O + NAD+ -> glycerate + 2 H+ + NADH in the cytosol. D-Glyceraldehyde:NAD+ oxidoreductase (EC 1.2.1.3), encoded by ALDH3A2 or ALDH2 or ALDH1B1 or ALDH9A1 or ALDH7A1.
- glycolaldehyde + H2O + NAD+ -> glycolate + 2 H+ + NADH in the cytosol. glycolaldehyde:NAD+ oxidoreductase (EC 1.2.1.4, 1.2.1.5), encoded by ALDH3B1 or ALDH3A2 or ALDH3A1 or ALDH3B2 or ALDH9A1 or ALDH7A1 or ALDH1A3.
- glyoxalate + H+ + NADPH <-> glycolate + NADP+ in the cytosol. glycolate:NADP+ oxidoreductase (EC 1.1.1.79, 1.1.1.81), encoded by GRHPR.
- glycolate + O2 -> glyoxalate + H2O2 in the cytosol. glycolate:oxygen 2-oxidoreductase (EC 1.1.3.15), encoded by HAO1 or HAO2.
- glyoxalate + H2O + NAD+ -> 2 H+ + NADH + oxalate in the cytosol. MAR08780 (EC 1.1.1.27), encoded by LDHB or LDHC or LDHAL6A or LDHD or LDHAL6B.
- inosine + Pi <-> hypoxanthine + ribose-1-phosphate in the cytosol. inosine:phosphate alpha-D-ribosyltransferase (EC 2.4.2.1), encoded by PNP.
- H2O + hypoxanthine + O2 -> H2O2 + xanthine in the cytosol. Hypoxanthine:oxygen oxidoreductase (EC 1.17.3.2), encoded by XDH.
- PRPP + xanthine -> PPi + xanthosine-5-phosphate in the cytosol. XMP:pyrophosphate phosphoribosyltransferase (EC 2.4.2.22), encoded by HPRT1.
- ATP + NH3 + xanthosine-5-phosphate -> AMP + GMP + H+ + PPi in the cytosol. Xanthosine-5'-phosphate:ammonia ligase (AMP-forming) (EC 6.3.4.1), encoded by GMPS.
- ADP + GDP <-> ATP + GMP in the cytosol. ATP:GMP phosphotransferase (EC 2.7.4.8), encoded by GUK1.
- GMP + H+ + NADPH -> IMP + NADP+ + NH3 in the cytosol. inosine-5'-phosphate:NADP+ oxidoreductase (aminating) (EC 1.7.1.7), encoded by GMPR2 or GMPR.
- aspartate + GTP + IMP -> adenylosuccinate + GDP + 2 H+ + Pi in the cytosol. IMP:L-aspartate ligase (GDP-forming) (EC 6.3.4.4), encoded by ADSS2 or ADSS1.
- AMP + fumarate <-> adenylosuccinate in the cytosol. N6-(1,2-dicarboxyethyl)AMP AMP-lyase (fumarate-forming) (EC 4.3.2.2), encoded by TNRC6B or ADSL.
- H2O + IMP -> inosine + Pi in the cytosol. inosine 5'-monophosphate phosphohydrolase (EC 3.1.3.5), encoded by ACP3 or NT5C2 or NT5C1A or NT5C3A or NT5C or NT5E or NT5C3B or RBAK or NT5C1B or NT5M.
- ATP + inosine -> ADP + H+ + IMP in the cytosol. Insosine Kinase, no gene assigned.
- GMP + H2O -> guanosine + Pi in the cytosol. guanosine 5'-monophosphate phosphohydrolase (EC 3.1.3.5), encoded by ACP3 or NT5C2 or NT5C1A or NT5C3A or NT5C or NT5E or NT5C3B or RBAK or NT5C1B or NT5M.
- guanosine + Pi <-> guanine + ribose-1-phosphate in the cytosol. guanosine:phosphate alpha-D-ribosyltransferase (EC 2.4.2.15, 2.4.2.1), encoded by PNP.
- GMP + PPi <-> guanine + PRPP in the cytosol. GMP:diphosphate 5-phospho-alpha-D-ribosyltransferase (EC 2.4.2.8), encoded by HPRT1.
- guanine + H2O -> NH3 + xanthine in the cytosol. Guanine aminohydrolase (EC 3.5.4.3), encoded by GDA.
- PRPP + uracil -> PPi + UMP in the cytosol. UMP:diphosphate phospho-alpha-D-ribosyltransferase (EC 2.4.2.9), encoded by UPRT.
- H2O + UMP -> Pi + uridine in the cytosol. uridine 5'-monophosphate phosphohydrolase (EC 3.1.3.5), encoded by NT5C2 or NT5C1A or NT5C3A or NT5C or NT5E or NT5C3B or NT5C1B or NT5M.
- GTP + uridine -> GDP + H+ + UMP in the cytosol. GTP:uridine 5'-phosphotransferase (EC 2.7.1.48), encoded by UCK1 or UCK2 or UCKL1.
- ADP + UDP <-> ATP + UMP in the cytosol. ATP:UMP phosphotransferase (EC 2.7.4.14, 2.7.4.4), encoded by CMPK1.
- CDP + UDP <-> CTP + UMP in the cytosol. MAR07863 (EC 2.7.4.14), encoded by CMPK1.
- ADP + CTP <-> ATP + CDP in the cytosol. ATP:CDP phosphotransferase (EC 2.7.4.6), encoded by NME3 or NME4 or NME7 or NME6 or NME1 or NME2.
- CDP + H+ + PEP -> CTP + pyruvate in the cytosol. CTP:pyruvate 2-O-phosphotransferase (EC 2.7.1.40), encoded by PKM or PKLR.
- 2 CDP <-> CMP + CTP in the cytosol. MAR08465 (EC 2.7.4.14), encoded by CMPK1.
- CMP-neuNGc + PPi <-> CTP + neungc in the cytosol. CTP:N-glycoloylneuraminate cytidylyltransferase (EC 2.7.7.43), encoded by CMAS.
- CTP + N-acetylneuraminate -> CMP-N-acetylneuraminate + PPi in the cytosol. CTP:N-acetylneuraminate cytidylyltransferase (EC 2.7.7.43), encoded by CMAS.
- CMP-N-acetylneuraminate + GA1 -> CMP + GM1b + H+ in the cytosol. MAR00817 (EC 2.4.99.4), encoded by ST3GAL1 or ST3GAL4 or ST3GAL2.
- CMP-N-acetylneuraminate + GM1b -> CMP + GD1c + H+ in the cytosol. MAR00822 (EC 2.4.99.-), encoded by ST8SIA5.
- CMP-N-acetylneuraminate + GM1b -> CMP + GD1a + H+ in the cytosol. MAR00823 (EC 2.4.99.-, 2.4.99.7), encoded by ST6GALNAC5 or ST6GALNAC4 or ST6GALNAC6 or ST6GALNAC3.
- GD1a + H2O -> GM1 + N-acetylneuraminate in the cytosol. MAR00838 (EC 3.2.1.18), encoded by NEU2 or NEU3 or NEU4 or NEU1.
- GM1 + H2O -> galactose + GM2 in the cytosol. MAR00830 (EC 3.2.1.23), encoded by LCT and GLB1L and GLB1 and TMPPE.
- ATP + galactose -> ADP + alpha-D-galactose-1-phosphate + H+ in the cytosol. MAR04130 (EC 2.7.1.6), encoded by GALK1 or GALK2.
- glucose-1-phosphate + UDP-galactose <-> alpha-D-galactose-1-phosphate + UDP-glucose in the cytosol. UDP-glucose:alpha-D-galactose-1-phosphate uridylyltransferase (EC 2.7.7.12), encoded by GALT.
- alpha-D-galactose-1-phosphate + H+ + UTP -> PPi + UDP-galactose in the cytosol. UTP:alpha-D-galactose-1-phosphate uridylyltransferase (EC 2.7.7.12), encoded by GALT.
- UDP-galactose <-> UDP-glucose in the cytosol. UDP-glucose 4-epimerase (EC 5.1.3.2), encoded by GALE.
- H2O + 2 NAD+ + UDP-glucose -> 3 H+ + 2 NADH + UDP-glucuronate in the cytosol. UDP-glucose:NAD+ 6-oxidoreductase (EC 1.1.1.22), encoded by UGDH.
- H2O + UDP-glucuronate -> D-glucuronate 1-phosphate + 2 H+ + UMP in the cytosol. MAR08727 (EC 2.4.1.117), encoded by ALG5.
- D-glucuronate 1-phosphate + H2O -> glucuronate + Pi in the cytosol. MAR08728, no gene assigned.
- glucuronate + H+ + NADPH <-> L-gulonate + NADP+ in the cytosol. L-gulonate:NADP+ 6-oxidoreductase (EC 1.1.1.2), encoded by AKR1A1.
- 3-dehydro-L-gulonate + H+ + NADH <-> L-gulonate + NAD+ in the cytosol. L-Gulonate:NAD+ 3-oxidoreductase, encoded by CRYL1.
- gamma-CEHC-glucuronide + H2O <-> gamma-carboxyethyl-hydroxychroman + glucuronate + H+ in the cytosol. MAR06492 (EC 3.2.1.31), encoded by KL or GUSB.
- gamma-carboxyethyl-hydroxychroman + UDP-glucuronate -> gamma-CEHC-glucuronide + UDP in the cytosol. MAR06490 (EC 2.4.1.17), encoded by UGT2B10 or UGT2A3 or UGT2B28 or UGT3A1 or UGT2B4 or UGT1A6 or UGT3A2 or UGT2B7 or UGT2A1 or UGT2B15 or UGT2B17 or UGT2B11 or UGT1A9 or UGT1A1 or UGT1A8 or UGT1A10 or UGT1A7 or UGT1A4 or UGT1A3 or UGT1A5.
- 2 UDP <-> UMP + UTP in the cytosol. MAR07865 (EC 2.7.4.14), encoded by CMPK1.
- GDP + UDP <-> GTP + UMP in the cytosol. MAR07867 (EC 2.7.4.14), encoded by CMPK1.
- glucose-1-phosphate + H+ + UTP -> PPi + UDP-glucose in the cytosol. UTP:alpha-D-glucose-1-phosphate uridylyltransferase (EC 2.7.7.9), encoded by UGP2.
- glycogenin + 8 UDP-glucose -> glycogenin G8 + 8 H+ + 8 UDP in the cytosol. UDP-alpha-D-glucose:glycogenin alpha-D-glucosyltransferase (EC 2.4.1.186), encoded by GYG2 or GYG1.
- glycogenin G8 + 3 UDP-glucose -> glycogenin G11 + 3 H+ + 3 UDP in the cytosol. MAR05396 (EC 2.4.1.11), encoded by GYG2 or GYS1 or GYS2 or GYG1.
- glycogenin G11 -> glycogenin in the cytosol. MAR05397 (EC 2.4.1.18), encoded by GBE1.
- glycogenin + 3 Pi -> 3 glucose-1-phosphate + glycogenin in the cytosol. MAR05398 (EC 2.4.1.1), encoded by PYGM or PYGL or PYGB.
- 1,3-bisphospho-D-glycerate + glucose-1-phosphate -> 3-phospho-D-glycerate + glucose-1,6-bisphosphate in the cytosol. 3-phospho-D-glyceroyl-phosphate:alpha-D-glucose-1-phosphate 6-phosphotransferase (EC 2.7.1.106), encoded by PGM2L1.
- glycogenin (MAM01991c) -> glycogenin (MAM01994c) in the cytosol. MAR05399 (EC 2.4.1.25), encoded by AGL.
- glycogenin + H2O -> glucose + glycogenin G7 in the cytosol. MAR05400 (EC 3.2.1.33), encoded by AGL.
- ATP + glucose -> ADP + glucose-6-phosphate + H+ in the cytosol. ATP:D-glucose 6-phosphotransferase (EC 2.7.1.1, 2.7.1.2, 2.7.1.147), encoded by GCK or HKDC1 or HK1 or HK2 or HK3.
- glucose-6-phosphate + NADP+ -> glucono-1,5-lactone-6-phosphate + H+ + NADPH in the cytosol. Glucose 6-Phosphate Dehydrogenase (EC 1.1.1.49), encoded by G6PD.
- glucono-1,5-lactone-6-phosphate + H2O -> 6-phospho-D-gluconate + H+ in the cytosol. 6-Phospho-D-glucono-1,5-lactone lactonohydrolase (EC 3.1.1.31), encoded by PGLS.
- 6-phospho-D-gluconate + NADP+ -> CO2 + NADPH + ribulose-5-phosphate in the cytosol. Phosphogluconate dehydrogenase (EC 1.1.1.44), encoded by PGD.
- 6-phospho-D-gluconate + ADP + H+ <-> ATP + D-gluconic acid in the cytosol. ATP:D-gluconate 6-phosphotransferase (EC 2.3.1.57), encoded by IDNK.
- 3 glucono-1,5-lactone-6-phosphate + 3 H2O -> 3 6-phospho-D-gluconate + 3 H+ in the cytosol. 6-Phosphogluconolactonase (EC 3.1.1.31), encoded by PGLS.
- ADP + glucose -> AMP + glucose-6-phosphate + H+ in the cytosol. ADP:D-glucose 6-phosphotransferase (EC 2.7.1.147), encoded by ADPGK.
- D-glucitol + NADP+ <-> glucose + H+ + NADPH in the cytosol. D-Glucitol:NADP+ 1-oxidoreductase (EC 1.1.1.21), encoded by AKR1B1 or AKR1B10.
- glucose + ITP -> glucose-6-phosphate + H+ + IDP in the cytosol. ITP:D-glucose 6-phosphotransferase (EC 2.7.1.1), encoded by HKDC1 or HK1 or HK2 or HK3.
- D-tagatose-6-phosphate + ITP <-> H+ + IDP + tagatose-1,6-bisphosphate in the cytosol. ITP:D-tagatose 6-phosphate 1-phosphotransferase (EC 2.7.1.11), encoded by PFKP or PFKL or PFKM.
- ADP + ITP <-> ATP + IDP in the cytosol. ATP:IDP phosphotransferase (EC 2.7.4.6), encoded by NME3 or NME4 or NME7 or NME6 or NME1 or NME2.
- D-glucitol + NAD+ <-> glucose + H+ + NADH in the cytosol. Aldehyde Reductase (EC 1.1.1.21), no gene assigned.
- glycogenin G7 + 7 Pi -> 7 glucose-1-phosphate + glycogenin in the cytosol. MAR05401 (EC 2.4.1.1), encoded by PYGM or PYGL or PYGB.
- 349 ATP + glycogenin + 698 H2O -> 349 ADP + 22 alanine + 12 arginine + 12 asparagine + 26 aspartate + 6 cysteine + 15 glutamate + 14 glutamine + 18 glycine + 360 H+ + 9 histidine + 12 isoleucine + 39 leucine + 18 lysine + 8 methionine + 20 phenylalanine + 349 Pi + 15 proline + 31 serine + 25 threonine + 7 tryptophan + 13 tyrosine + 28 valine in the cytosol. MAR05288 (EC 4.2.1.134), encoded by HACD1 or HACD2.
- arginine + H2O -> ornithine + urea in the cytosol. L-Arginine amidinohydrolase (EC 3.5.3.1), encoded by ARG1.
- arginine + H2O -> citrulline + H+ + NH3 in the cytosol. L-Arginine iminohydrolase (EC 3.5.3.6), no gene assigned.
- arginine + H+ + NADPH + O2 <-> H2O + N-(omega)-hydroxyarginine + NADP+ in the cytosol. L-arginine,NADPH:oxygen oxidoreductase (N-(omega)-hydroxyarginine-forming) (EC 1.14.13.39), encoded by NOS2 or NOS1 or NOS3.
- 2 N-(omega)-hydroxyarginine + NADPH + 2 O2 -> 2 citrulline + H+ + 2 H2O + NADP+ + 2 NO in the cytosol. N-(omega)-Hydroxyarginine,NADPH:oxygen oxidoreductase (nitric-oxide-forming) (EC 1.14.13.39), encoded by NOS2 or NOS1 or NOS3.
- arginine + ATP + tRNA(arg) -> AMP + L-arginyl-tRNA(arg) + PPi in the cytosol. L-Arginine:tRNA(Arg) ligase (AMP-forming) (EC 6.1.1.19), encoded by RARS1.
- 1269 ATP + 16 glycyl-tRNA(gly) + 1270 H2O + 34 L-alanyl-tRNA(ala) + 16 L-arginyl-tRNA(arg) + 19 L-asparaginyl-tRNA(asn) + 25 L-aspartyl-tRNA(asp) + 3 L-cysteinyl-tRNA(cys) + 17 L-glutaminyl-tRNA(gln) + 29 L-glutamyl-tRNA(glu) + 9 L-histidyl-tRNA(his) + 20 L-isoleucyl-tRNA(ile) + 59 L-leucyl-tRNA(leu) + 26 L-lysyl-tRNA(lys) + 14 L-methionyl-tRNA(met) + 25 L-phenylalanyl-tRNA(phe) + 16 L-prolyl-tRNA(pro) + 30 L-seryl-tRNA(ser) + 29 L-threonyl-tRNA(thr) + 3 L-tryptophanyl-tRNA(trp) + 9 L-tyrosyl-tRNA(tyr) + 24 L-valyl-tRNA(val) -> 1269 ADP + antichymotrypsin + 1680 H+ + 1269 Pi + 34 tRNA(ala) + 16 tRNA(arg) + 19 tRNA(asn) + 25 tRNA(asp) + 3 tRNA(cys) + 17 tRNA(gln) + 29 tRNA(glu) + 16 tRNA(gly) + 9 tRNA(his) + 20 tRNA(ile) + 59 tRNA(leu) + 26 tRNA(lys) + 14 tRNA(met) + 25 tRNA(phe) + 16 tRNA(pro) + 30 tRNA(ser) + 29 tRNA(thr) + 3 tRNA(trp) + 9 tRNA(tyr) + 24 tRNA(val) in the cytosol. MAR05152, encoded by SERPINA3.
- antichymotrypsin + 422 ATP + 844 H2O -> 422 ADP + 34 alanine + 16 arginine + 19 asparagine + 25 aspartate + 3 cysteine + 29 glutamate + 17 glutamine + 16 glycine + 434 H+ + 9 histidine + 20 isoleucine + 59 leucine + 26 lysine + 14 methionine + 25 phenylalanine + 422 Pi + 16 proline + 30 serine + 29 threonine + 3 tryptophan + 9 tyrosine + 24 valine in the cytosol. MAR05260, no gene assigned.
- arginine + 2 NADPH + 2 O2 -> citrulline + 2 H2O + 2 NADP+ + NO in the cytosol. L-Arginine, NADPH:Oxygen Oxidoreductase (Nitric-Oxide-Forming) (EC 1.14.13.39), encoded by NOS2 or NOS1 or NOS3.
- arginine + D-alanyl-D-alanine <-> H2O + Arginyl-Alanyl-Alanine in the cytosol. Metabolism (Formation/Degradation) of ArgAlaAla, no gene assigned.
- H2O + Arginyl-Arginine <-> 2 arginine in the cytosol. Metabolism (Formation/Degradation) of ArgArg, no gene assigned.